# Phosphotransferase system (PTS) - Burkholderia multivorans DDS 15A-1
KEGG pathway bmk02060
Organism: Burkholderia multivorans DDS 15A-1 (Prokaryotes > Bacteria > Betaproteobacteria > Burkholderia)
Genes are placed on KEGG's reference pathway by orthology. The organism may not use every step.
Class: Environmental Information Processing > Membrane transport

[Interactions and regulation (reference wiring, genes placed by orthology)]
  ptsP activates DM80_2056 [ptsH] by phosphorylation.
  DM80_2056 [ptsH] activates nagE and DM80_2055 [manXa] by phosphorylation.
  DM80_2055 [manXa] is linked to D-Mannose 6-phosphate (relation type not given).
  nagE is linked to N-Acetyl-D-glucosamine 6-phosphate (relation type not given).
  ptsP activates ptsP/DM80_2056 [ptsH] by phosphorylation.
  D-Mannose is linked to DM80_2055 [manXa] (relation type not given).
  N-Acetyl-D-glucosamine is linked to nagE (relation type not given).
  Nitrogen is linked to DM80_2140 [ptsN] (relation type not given).

[Genes]
  ptsP (DM80_2057): phosphoenolpyruvate-protein phosphotransferase [K08483; EC 2.7.3.9]
  DM80_2056: phosphocarrier, HPr family protein [K02784]
  nagE (DM80_2095): PTS system, N-acetylglucosamine-specific IIBC component [K02804; EC 2.7.1.193]
  DM80_2055: PTS system fructose IIA component family protein [K02793; EC 2.7.1.191]
  ptsP (DM80_2094): phosphoenolpyruvate-protein phosphotransferase [K23993; EC 2.7.3.9, 2.7.1.202]
  DM80_2140: band 3 cytoplasmic domain protein [K02806; EC 2.7.1.-]
